One subsystem of Path2Models BMID000000141246, a genome-scale metabolic model of Plasmodium falciparum (isolate HB3): 3 reactions and 7 genes.
The model assigns no subsystems; reactions are grouped by the KEGG pathway of their KEGG reaction, so a group may be only a fragment of its pathway. Arrows are two-way because the pipeline did not curate directions.

reaction | equation | compartment | EC | gene rule | PMID
R05916_c | UDP + MNXM9315 <=> UDP-N-acetyl-alpha-D-glucosamine(2-) + a 1-phosphatidyl-1D-myo-inositol | intracellular | 2.4.1.198 | PFHG_01094 or PFHG_04611 or PFHG_02238 or PFHG_00163 or PFHG_01314 | -
R05919_c | Dolichyl phosphate + MNXM9293 <=> Dolichyl phosphate D-mannose + MNXM9282 | intracellular | - | PFHG_02883 | -
MNXR16366_i | H2O + MNXM9315 <=> acetate + MNXM7902 | intracellular | 3.5.1.89 | PFHG_00599 | -

Subsystem: Glycosylphosphatidylinositol(GPI)-anchor biosynthesis